A2M03 (sirno/niche_expansion_data): Butanoate metabolism
Organism: an organism or community that the file does not name
3 reactions and 4 genes.
The model file names no subsystems; reactions are grouped by the subsystem or pathway that their identifiers have in BiGG, VMH, KEGG or MetaCyc, so a group may be only a fragment of its pathway.

- NAD+ + R Acetoin -> H+ + NADH + Diacetyl in the cytosol. Acetoin dehydrogenase (EC 1.1.1.303), encoded by SEED_fig_6666666_304714_peg_1508.
- NADP+ + R Acetoin -> H+ + NADPH + Diacetyl in the cytosol. Acetoin dehydrogenase, encoded by SEED_fig_6666666_304714_peg_1508.
- CO2 + H2O <-> H+ + Bicarbonate in the cytosol. HCO3 equilibration reaction (EC 4.2.1.1), encoded by SEED_fig_6666666_304714_peg_2027 or SEED_fig_6666666_304714_peg_3399 or SEED_fig_6666666_304714_peg_3401 (can also be spontaneous).